One subsystem of ST32113_grampos_2022gapclosed (jeremymchacon/comets_protocols), a genome-scale metabolic model of an organism or community that the file does not name: 4 reactions and 4 genes.
The model file names no subsystems; reactions are grouped by the subsystem or pathway that their identifiers have in BiGG, VMH, KEGG or MetaCyc, so a group may be only a fragment of its pathway.

- 2 Glyoxylate + H+ → 2-Hydroxy-3-oxopropanoate + CO2 in the cytosol. Glyoxalate carboligase (EC 4.1.1.47), encoded by G_ST2845490611 or ST2845495648.
- ATP + (R)-Glycerate → 3-Phospho-D-glycerate + ADP + H+ in the cytosol. Glycerate kinase (EC 2.7.1.31), encoded by ST2845490696.
- Glyoxylate + H+ + NADH → Glycolate + NAD+ in the cytosol. Glycolate dehydrogenase (NAD) (EC 1.1.1.79), encoded by ST2845495887.
- ATP + CoA + Oxalate → AMP + Oxalyl-CoA + Diphosphate in the cytosol. OXACOAL (EC 6.2.1.8), no gene assigned.

Genes: G_ST2845490611, ST2845495648, ST2845490696, ST2845495887

Subsystem: Glyoxylate Metabolism